One subsystem of BiGGr 562_28435, a genome-scale metabolic model of Escherichia coli (genome 562.28435): 26 reactions and 37 genes.

- CO2 + H2O ⇌ hydrogencarbonate + hydron in the cytosol. HCO3 equilibration reaction, encoded by DFLGBDMJ_01556 or DFLGBDMJ_01330. Rhea 10748.
- 2 hydron + 2 superoxide → hydrogen peroxide + dioxygen in the cytosol. superoxide dismutase, encoded by DFLGBDMJ_02160 or DFLGBDMJ_04457. Rhea 20696.
- 2 H2O + dioxygen + 7H-purine-2,6,8-triol → 1-(5-hydroxy-2-oxo-2,3-dihydroimidazol-4-yl)urea + CO2 + hydrogen peroxide in the cytosol. uricase (EC 1.7.3.3), no gene assigned.
- hydrogen peroxide + hydron + NADH(2-) → 2 H2O + NAD(1-) in the cytosol. NADH peroxidase (EC 1.11.1.1), encoded by DFLGBDMJ_01093 and DFLGBDMJ_01094. Rhea 18509.
- betaine aldehyde + H2O + NAD(1-) → glycine betaine + 2 hydron + NADH(2-) in the cytosol. betaine-aldehyde dehydrogenase (EC 1.2.1.8), encoded by DFLGBDMJ_01359. Rhea 15305.
- choline + NAD(1-) → betaine aldehyde + hydron + NADH(2-) in the cytosol. choline dehydrogenase (EC 1.1.1, 1.1.1.1), encoded by DFLGBDMJ_01360. Rhea 33051.
- betaine aldehyde + H2O + NADP(3-) → glycine betaine + 2 hydron + NADPH(4-) in the cytosol. betaine-aldehyde dehydrogenase (EC 1.2.1.8), encoded by DFLGBDMJ_01359. Rhea 30067.
- 2 Flavodoxin semi oxidized + NADPH(4-) → 2 Flavodoxin reduced + hydron + NADP(3-) in the cytosol. Flavodoxin reductase (NADPH), encoded by (DFLGBDMJ_02145 and DFLGBDMJ_03175) or (DFLGBDMJ_02145 and DFLGBDMJ_01026).
- Thiosulfate + hydrogen cyanide → hydron + sulfite + thiocyanate in the cytosol. Cyanide sulfurtransferase, encoded by DFLGBDMJ_02651 or DFLGBDMJ_03413 or DFLGBDMJ_03598.
- 2 hydrogen peroxide → 2 H2O + dioxygen in the cytosol. catalase (EC 1.11.1.21, 1.11.1.6), encoded by DFLGBDMJ_04380 or DFLGBDMJ_02126. Rhea 20309.
- 2 hydron + 2 superoxide → hydrogen peroxide + dioxygen in the periplasm. superoxide dismutase (EC 1.15.1.1), encoded by DFLGBDMJ_04467. Rhea 20696.
- H2O + hydrogenphosphite → dihydrogen + phosphate in the periplasm. Phosphonate hydrogenase (periplasm), encoded by DFLGBDMJ_01293.
- Glutaredoxin (oxidized) + 2 glutathionate(1-) → Glutaredoxin (reduced) + glutathione disulfide(2-) in the cytosol. Glutaredoxin reductase, encoded by DFLGBDMJ_00599 or DFLGBDMJ_02456 or DFLGBDMJ_04459 or DFLGBDMJ_00809.
- trans-aconitate(3-) + (S)-S-adenosyl-L-methionine → (2E)-3-(methoxycarbonyl)pent-2-enedioate(2-) + S-adenosyl-L-homocysteine zwitterion in the cytosol. Trans-aconitate methyltransferase (EC 2.1.1.144), encoded by DFLGBDMJ_04605.
- ATP(4-) + H2O + selanide → Selenophosphate + adenosine 5'-monophosphate(2-) + phosphate in the cytosol. Selenophosphate synthase, encoded by DFLGBDMJ_04348.
- Applipoprotein + 1,2-dihexadecanoyl-sn-glycero-3-phosphoethanolamine zwitterion → 2-hexadecanoyl-sn-glycero-3-phosphoethanolamine zwitterion + Lipoprotein in the periplasm. Apolipoprotein N-acyltransferase (phosphatidylethanolamine, periplasm), encoded by DFLGBDMJ_04435 and DFLGBDMJ_01049.
- Applipoprotein + Phosphatidylglycerol (dihexadecanoyl, n-C16:0) → 2-Acyl-sn-glycero-3-phosphoglycerol (n-C16:0) + Lipoprotein in the periplasm. Apolipoprotein N-acyltransferase (phosphatidylglycerol, periplasm), encoded by DFLGBDMJ_04435 and DFLGBDMJ_01049.
- Reduced thioredoxin + hydrogen peroxide → Oxidized thioredoxin + 2 H2O in the cytosol. Hydrogen peroxide reductase (thioredoxin), encoded by (DFLGBDMJ_02293 and DFLGBDMJ_03642) or DFLGBDMJ_04402 or (DFLGBDMJ_03537 and DFLGBDMJ_03642).
- Protein disulfide isomerase II (oxidized) + 2 glutathionate(1-) → Protein disulfide isomerase II (reduced) + glutathione disulfide(2-) in the periplasm. DsbC:glutathione thiotransferase, encoded by DFLGBDMJ_03177.
- Periplasmic disulfide isomerase/thiol-disulphide oxidase (oxidized) + 2 glutathionate(1-) → Periplasmic disulfide isomerase/thiol-disulphide oxidase (reduced) + glutathione disulfide(2-) in the periplasm. DsbG:glutathione thiotransferase, encoded by DFLGBDMJ_01095.
- Periplasmic protein disulfide isomerase I (reduced) [periplasm] + ubiquinone-8 [cytosol] → Periplasmic protein disulfide isomerase I (oxidized) [periplasm] + ubiquinol-8 [cytosol]. DsbA protein reoxidation reaction (aerobic), encoded by DFLGBDMJ_00473 and DFLGBDMJ_02211.
- Periplasmic protein disulfide isomerase I (reduced) [periplasm] + menaquinone-8 [cytosol] → Periplasmic protein disulfide isomerase I (oxidized) [periplasm] + menaquinol-8 [cytosol]. DsbA protein reoxidation reaction (anaerobic), encoded by DFLGBDMJ_00473 and DFLGBDMJ_02211.
- Fused thiol:disulfide interchange protein (oxidized) + Reduced thioredoxin → Fused thiol:disulfide interchange protein (reduced) + Oxidized thioredoxin in the cytosol. DsbD reductase, encoded by (DFLGBDMJ_03537 and DFLGBDMJ_01922) or (DFLGBDMJ_02293 and DFLGBDMJ_01922).
- (S)-S-adenosyl-L-methionine + tellurite → S-adenosyl-L-homocysteine zwitterion + methanetelluronate(1-) in the cytosol. tellurite methyltransferase, encoded by DFLGBDMJ_04707.
- 2 glutathionate(1-) + hydrogen peroxide → glutathione disulfide(2-) + 2 H2O in the cytosol. glutathione peridoxase (EC 1.11.1.9), encoded by DFLGBDMJ_04402. Rhea 16833.
- trans-aconitate(3-) ⇌ cis-aconitate(3-) in the cytosol. aconitate isomerase (spontaneous) (EC 5.3.3.7), encoded by GAP. Rhea 17265.

Genes: DFLGBDMJ_01556, DFLGBDMJ_01330, DFLGBDMJ_01359, DFLGBDMJ_02651, DFLGBDMJ_03413, DFLGBDMJ_03598, DFLGBDMJ_02160, DFLGBDMJ_04457, DFLGBDMJ_04380, DFLGBDMJ_02126, DFLGBDMJ_04467, DFLGBDMJ_01293, DFLGBDMJ_01360, DFLGBDMJ_00599, DFLGBDMJ_02456, DFLGBDMJ_04459, DFLGBDMJ_00809, DFLGBDMJ_04605, DFLGBDMJ_04348, DFLGBDMJ_04435, DFLGBDMJ_01049, DFLGBDMJ_02293, DFLGBDMJ_03642, DFLGBDMJ_04402, DFLGBDMJ_03537, DFLGBDMJ_03177, DFLGBDMJ_01095, DFLGBDMJ_00473, DFLGBDMJ_02211, DFLGBDMJ_01922, DFLGBDMJ_01093, DFLGBDMJ_01094, DFLGBDMJ_02145, DFLGBDMJ_03175, DFLGBDMJ_01026, DFLGBDMJ_04707, GAP

Subsystem: Unassigned